One subsystem of 1440772.3 (emmamglass/PATHGENN), a genome-scale metabolic model of Streptococcus pyogenes STAB901: 6 reactions and 9 genes.
The model file names no subsystems; reactions are grouped by the subsystem or pathway that their identifiers have in BiGG, VMH, KEGG or MetaCyc, so a group may be only a fragment of its pathway.
Gene identifiers with a prefix, such as obj:EIO64_02585, appear to be sequence matches in KEGG and can belong to other species.

1. L-O-Phosphoserine phosphohydrolase, EC 3.1.3.3
   phosphoserine + H2O -> Phosphate + L-Serine  (cytosol)
   Genes: obj:EIO64_02585 or pmg:P9301_05411

2. 5,10-Methylenetetrahydrofolate:glycine hydroxymethyltransferase, EC 2.1.2.1
   L-Serine + Tetrahydrofolate <-> H2O + Glycine + 5-10-Methylenetetrahydrofolate  (cytosol)
   Genes: spyo:STAB901_04965

3. L-Serine Ammonia-Lyase, EC 4.2.1.13, 4.3.1.17, 4.3.1.19
   L-Serine -> NH3 + Pyruvate  (cytosol)
   Genes: spy:SPy_2190 or spm:spyM18_2224

4. dihydrolipoylprotein:NAD+ oxidoreductase, EC 1.8.1.4
   Dihydrolipolprotein + NAD <-> Lipoylprotein + NADH + H+  (cytosol)
   Genes: spg:SpyM3_0664

5. Aspartate-Semialdehyde Dehydrogenase, EC 1.2.1.11
   4-Phospho-L-aspartate + NADPH + H+ <-> L-Aspartate4-semialdehyde + NADP + Phosphate  (cytosol)
   Genes: kci:CKCE_0405

6. R09800, EC 3.5.4.44
   Ectoine + H2O <-> (2S)-2-acetamido-4-aminobutanoate  (cytosol)
   Genes: cace:CACET_c38080 or bcl:ABC0020

Subsystem: Glycine, serine and threonine metabolism